One subsystem of 2702.425 (emmamglass/bacterialvaginosis_interactions), a genome-scale metabolic model of Gardnerella vaginalis: 20 reactions and 2 genes.
The model file names no subsystems; reactions are grouped by the subsystem or pathway that their identifiers have in BiGG, VMH, KEGG or MetaCyc, so a group may be only a fragment of its pathway.
Identifiers like abs:AZOBR_p1130155 are KEGG genes, often of other species, which seem to stand in for this genome's matching genes.

1. glutathione-S-transferase, EC 2.5.1.18
   GSH + 2,3-Epoxyaflatoxin B1 <=> Aflatoxin B1exo-8,9-epoxide-GSH  (cytosol)
   Genes: abs:AZOBR_p1130155

2. 1,1-Dichloroethylene-Epoxide:Glutathione S-(Chloroepoxyethyl)Transferase [2-(S-Glutathionyl)Acetyl-Chloride-Forming], EC 2.5.1.18
   2,2-Dichlorooxirane + GSH <=> 2-(S-Glutathionyl)acetyl chloride + Cl- + H+  (cytosol)
   Genes: abs:AZOBR_p1130155

3. Trichloroethene:Glutathione S-(1,2-Dichlorovinyl)Transferase, EC 2.5.1.18
   TCE + GSH <=> DCVG + H+ + Cl-  (cytosol)
   Genes: abs:AZOBR_p1130155

4. 2-(S-Glutathionyl)Acetyl-Chloride:Glutathione 2-(S-Glutathionyl)Acetyltransferase, EC 2.5.1.18
   GSH + 2-(S-Glutathionyl)acetyl chloride <=> 2-(S-Glutathionyl)acetyl glutathione + H+ + Cl-  (cytosol)
   Genes: abs:AZOBR_p1130155

5. Chloroacetyl-Chloride:Glutathione S-Chloroacetyltransferase, EC 2.5.1.18
   Chloroacetyl chloride + GSH <=> S-(2-Chloroacetyl)glutathione + H+ + Cl-  (cytosol)
   Genes: abs:AZOBR_p1130155

6. 1-Nitro-5-Hydroxy-6-Glutathionyl-5,6-Dihydronaphthalene Glutathione-Lyase (Epoxide-Forming), EC 2.5.1.18
   1-Nitronaphthalene-5,6-oxide + GSH <=> 1-Nitro-5-hydroxy-6-glutathionyl-5,6-dihydronaphthalene  (cytosol)
   Genes: abs:AZOBR_p1130155

7. 1-Nitro-7-Hydroxy-8-Glutathionyl-7,8-Dihydronaphthalene Glutathione-Lyase (Epoxide-Forming), EC 2.5.1.18
   1-Nitronaphthalene-7,8-oxide + GSH <=> 1-Nitro-7-hydroxy-8-glutathionyl-7,8-dihydronaphthalene  (cytosol)
   Genes: abs:AZOBR_p1130155

8. 2,3-Dihydro-2-S-Glutathionyl-3-Hydroxy Bromobenzene Glutathione-Lyase (Epoxide-Forming), EC 2.5.1.18
   Bromobenzene-2,3-oxide + GSH <=> 2,3-Dihydro-2-S-glutathionyl-3-hydroxy bromobenzene  (cytosol)
   Genes: abs:AZOBR_p1130155

9. 7,8-dihydro-7-hydroxy-8-S-glutathionyl-benzo[a]pyrene hydrolase, EC 2.5.1.18
   Benzo[a]pyrene-cis-7,8-dihydrodiol + GSH <=> 7,8-Dihydro-7-hydroxy-8-S-glutathionyl-benzo[a]pyrene + H2O  (cytosol)
   Genes: abs:AZOBR_p1130155

10. (1S)-Hydroxy-(2S)-Glutathionyl-1,2-Dihydronaphthalene Glutathione-Lyase (Epoxide-Forming), EC 2.5.1.18
   (1S,2R)-Naphthalene epoxide + GSH <=> (1S)-Hydroxy-(2S)-glutathionyl-1,2-dihydronaphthalene  (cytosol)
   Genes: abs:AZOBR_p1130155

11. S-(2,2-Dichloro-1-Hydroxy)Ethyl-Glutathione 2,2-Dichloroacetaldehyde-Lyase (Glutathione-Forming), EC 2.5.1.18
   2,2-Dichloroacetaldehyde + GSH <=> S-(2,2-Dichloro-1-hydroxy)ethyl glutathione  (cytosol)
   Genes: abs:AZOBR_p1130155

12. 4,5-Dihydro-4-Hydroxy-5-S-Glutathionyl-Benzo[A]Pyrene Glutathione-Lyase (Epoxide-Forming), EC 2.5.1.18
   Benzo[a]pyrene-4,5-oxide + GSH <=> 4,5-Dihydro-4-hydroxy-5-S-glutathionyl-benzo[a]pyrene  (cytosol)
   Genes: abs:AZOBR_p1130155

13. 2-Bromoacetaldehyde:Glutathione S-(Formylmethyl)Transferase, EC 2.5.1.18
   2-Bromoacetaldehyde + GSH <=> HBr + S-(Formylmethyl)glutathione + H+  (cytosol)
   Genes: abs:AZOBR_p1130155

14. 1,2-Dibromoethane:Glutathione Ethylenetransferase, EC 2.5.1.18
   1,2-Dibromoethane + GSH <=> Glutathione episulfonium ion + H+ + 2 HBr  (cytosol)
   Genes: abs:AZOBR_p1130155

15. (1R)-Glutathionyl-(2R)-Hydroxy-1,2-Dihydronaphthalene Glutathione-Lyase (Epoxide-Forming), EC 2.5.1.18
   GSH + (1S,2R)-Naphthalene epoxide <=> (1R)-Glutathionyl-(2R)-hydroxy-1,2-dihydronaphthalene  (cytosol)
   Genes: abs:AZOBR_p1130155

16. 3,4-Dihydro-3-Hydroxy-4-S-Glutathionyl Bromobenzene Glutathione-Lyase (Epoxide-Forming), EC 2.5.1.18
   Bromobenzene-3,4-oxide + GSH <=> 3,4-Dihydro-3-hydroxy-4-S-glutathionyl bromobenzene  (cytosol)
   Genes: abs:AZOBR_p1130155

17. 1-Nitro-5-Glutathionyl-6-Hydroxy-5,6-Dihydronaphthalene Glutathione-Lyase (Epoxide-Forming), EC 2.5.1.18
   GSH + 1-Nitronaphthalene-5,6-oxide <=> 1-Nitro-5-glutathionyl-6-hydroxy-5,6-dihydronaphthalene  (cytosol)
   Genes: abs:AZOBR_p1130155

18. (1R)-Hydroxy-(2R)-Glutathionyl-1,2-Dihydronaphthalene Glutathione-Lyase (Epoxide-Forming), EC 2.5.1.18
   (1R,2S)-Naphthalene epoxide + GSH <=> (1R)-Hydroxy-(2R)-glutathionyl-1,2-dihydronaphthalene  (cytosol)
   Genes: abs:AZOBR_p1130155

19. 1-Nitro-7-Glutathionyl-8-Hydroxy-7,8-Dihydronaphthalene Glutathione-Lyase (Epoxide-Forming), EC 2.5.1.18
   GSH + 1-Nitronaphthalene-7,8-oxide <=> 1-Nitro-7-glutathionyl-8-hydroxy-7,8-dihydronaphthalene  (cytosol)
   Genes: abs:AZOBR_p1130155

20. Trichloroethanol:NAD+ oxidoreductase, EC 1.1.1.1
   Chloral hydrate + NADH + H+ <=> Trichloroethanol + H2O + NAD  (cytosol)
   Genes: gvg:HMPREF0421_20841

Genes: abs:AZOBR_p1130155, gvg:HMPREF0421_20841

Subsystem: Metabolism of xenobiotics by cytochrome P450